Selenocompound metabolism in Amycolatopsis mediterranei S699
Subsystem of Path2Models BMID000000140876, a genome-scale metabolic model of Amycolatopsis mediterranei S699. It holds 11 reactions and 14 genes.
The model assigns no subsystems; reactions are grouped by the KEGG pathway of their KEGG reaction, so a group may be only a fragment of its pathway. Arrows are two-way because the pipeline did not curate directions.

- 2 H(+) + 3 H2O + 3 NADP(+) + hydrogen selenide <=> 5 H(+) + selenous acid + 3 NADPH in the intracellular. Hydrogen selenide:NADP+ oxidoreductase (EC 1.8.1.2, 1.8.1.9), encoded by RAM_RS07440 or RAM_RS40590 or trxB.
- H2O + ATP + hydrogen selenide <=> H(+) + selenophosphate + AMP + phosphate in the intracellular. ATP:selenide, water phosphotransferase (EC 2.7.9.3), encoded by selD.
- H(+) + phosphate + L-selenocysteinyl-tRNA(Sec) <=> selenophosphate + L-seryl-tRNA(Sec) in the intracellular. selenophosphate:L-seryl-tRNASec selenium transferase (EC 2.9.1.1), encoded by selA.
- H(+) + L-alanine zwitterion + an oxidized electron acceptor + hydrogen selenide <=> AH2 + L-selenocysteine zwitterion in the intracellular. L-selenocysteine selenide-lyase (L-alanine-forming) (EC 4.4.1.16), encoded by RAM_RS14270.
- 2 H(+) + selenic acid + ATP <=> 2 H(+) + diphosphate(3-) + adenosine 5'-phosphoselenate in the intracellular. ATP:selenate adenylyltransferase (EC 2.7.7.4), encoded by cysC or cysD or cysD.
- diphosphate(3-) + AMP + Sem-tRNA(Met) <=> L-selenomethionine + ATP + tRNA(Met) in the intracellular. Selenomethionine:tRNAMet ligase (AMP-forming) (EC 6.1.1.10), encoded by metG.
- NH4(+) + 2-oxobutanoate + methylselenol <=> L-selenomethionine + H2O in the intracellular. Selenomethionine methanethiol-lyase (deaminating) (EC 4.4.1.1, 4.4.1.11), encoded by RAM_RS38955.
- 5 H(+) + L-selenomethionine + tetrahydropteroyltri-L-glutamate(4-) <=> 5 H(+) + selenohomocysteine + 5-methyltetrahydropteroyltri-L-glutamate(4-) in the intracellular. 5-methyltetrahydropteroyltri-L-glutamate:L-selenohomocysteine Se-methyltransferase (EC 2.1.1.13, 2.1.1.14), encoded by RAM_RS01985 or metH or metH or RAM_RS26385.
- 2 H(+) + NH4(+) + pyruvate + selenohomocysteine <=> 2 H(+) + L-selenocystathionine + H2O in the intracellular. Selenocystathionine L-homocysteine-lyase (deaminating) (EC 4.4.1.8), encoded by RAM_RS41760.
- H2O + Se-methyl-L-selenocysteine zwitterion <=> NH4(+) + pyruvate + methylselenol in the intracellular. Se-methyl-L-selenocysteine methaneselenol-lyase (deaminating; pyruvate-forming) (EC 4.4.1.16), encoded by RAM_RS14270.
- 2 H2O + 2 NADP(+) + methylselenol <=> 2 H(+) + Methylselenic acid + 2 NADPH in the intracellular. methaneselenol:NADP+ oxidoreductase (EC 1.8.1.9), encoded by RAM_RS07440 or RAM_RS40590 or trxB.

Genes: RAM_RS07440, RAM_RS40590, trxB, selD, RAM_RS38955, metG, RAM_RS14270, cysC, cysD, selA, RAM_RS41760, RAM_RS01985, metH, RAM_RS26385